One subsystem of 342617.7 (emmamglass/PATHGENN), a genome-scale metabolic model of Streptococcus agalactiae CJB111: 5 reactions and 2 genes.
The model file names no subsystems; reactions are grouped by the subsystem or pathway that their identifiers have in BiGG, VMH, KEGG or MetaCyc, so a group may be only a fragment of its pathway.
The model names genes by KEGG entries, such as salb:XNR_5139. These are probably homologs, not this organism's own genes.

1. Cortol:NAD+ oxidoreductase, EC 1.1.1.53
   Cortol + NAD <=> Urocortisol + NADH + H+  (cytosol)
   Genes: salb:XNR_5139

2. Cortolone:NAD+ oxidoreductase, EC 1.1.1.53
   Cortolone + NAD <=> Urocortisone + NADH + H+  (cytosol)
   Genes: salb:XNR_5139

3. 3Alpha,20Alpha,21-Trihydroxy-5Beta-Pregnane-11-One:Nad+ Oxidoreductase, EC 1.1.1.53
   3alpha,20alpha,21-Trihydroxy-5beta-pregnane-11-one + NAD <=> 5beta-Pregnane-3alpha,21-diol-11,20-dione + NADH + H+  (cytosol)
   Genes: salb:XNR_5139

4. Pregnanediol:NAD+ oxidoreductase, EC 1.1.1.53
   Diol + NAD <=> 3alpha-Hydroxy-5beta-pregnane-20-one + NADH + H+  (cytosol)
   Genes: salb:XNR_5139

5. Estrone 3-sulfate sulfohydrolase, EC 3.1.6.1, 3.1.6.2
   Estrone 3-sulfate + H2O => Estrone + Sulfate + H+  (cytosol)
   Genes: vir:X953_15095

Subsystem: Steroid hormone biosynthesis